1496.3080.PATRIC.KEGGprot.bhi (csbl/cdifficile_diet_interactions): Glyoxylate and dicarboxylate metabolism
Organism: an organism or community that the file does not name
9 reactions and 18 genes.
The model file names no subsystems; reactions are grouped by the subsystem or pathway that their identifiers have in BiGG, VMH, KEGG or MetaCyc, so a group may be only a fragment of its pathway.
The model names genes by KEGG entries, such as bbar:RHAL1_03023. These are probably homologs, not this organism's own genes.

reaction | equation | compartment | EC | gene rule | PMID
rxn34248_c: Oxalate Decarboxylase | Oxalate + H+ → CO2 + Formate | cytosol | 4.1.1.2 | bbar:RHAL1_03023 | -
rxn33328_c: Nad+ Oxidoreductase | NAD + Formate → NADH + CO2 | cytosol | 1.17.1.9, 1.2.1.2 | colw:A3Q33_18170 or laqu:R2C4_16760 or tos:Theos_1375 or soh:D1869_01445 | -
rxn01281_c: (R)-Glycerate:NADP+ oxidoreductase | Glycerate + NADP ⇌ Tartronate semialdehyde + NADPH + H+ | cytosol | 1.1.1.60 | cdc:CD196_2655 | -
rxn34233_c: 2-Hydroxy-3-Oxopropionate Reductase | NAD + Glycerate ⇌ NADH + H+ + Tartronate semialdehyde | cytosol | 1.1.1.60 | cdc:CD196_2655 | -
rxn18964_c: 2-Keto-4-Hydroxyglutaric Aldolase | 4-Hydroxy-2-oxoglutarate ⇌ Glyoxalate + Pyruvate | cytosol | 4.1.3.16, 4.1.3.42 | cdf:CD630_36260 | -
rxn35247_c: Phosphoglycolate Phosphatase, Glyoxysomal | 2-Phosphoglycolate + H2O → Phosphate + Glycolate | cytosol | 3.1.3.18 | cdc:CD196_2412 or cdf:CD630_36050 or lwi:UE46_00685 | -
rxn34231_c: (S)-2-Hydroxy-Acid Oxidase | O2 + Glycolate → H2O2 + Glyoxalate | cytosol | 1.1.3.15 | cdf:CD630_11730 or bts:Btus_1991 | -
rxn31381_c: CAT | 2 H2O2 → 2 H2O + O2 | cytosol | 1.11.1.21, 1.11.1.6 | rsa:RSal33209_0845 | -
rxn19763_c: Aminomethyltransferase | Glycine + NAD + Tetrahydrofolate ⇌ NADH + CO2 + NH3 + 5-10-Methylenetetrahydrofolate | cytosol | 1.4.4.2, 1.8.1.4, 2.1.2.10 | cdf:CD630_07290 or cdf:CD630_07230 or cdf:CD630_00390 or cdc:CD196_1581 or cdc:CD196_1580 | -